acetyl-CoA fermentation to butanoate II in Pyramidobacter piscolens W5455
Subsystem of Generated by homology with MetaCyc database (JunGeng/Microbiota-D3), a genome-scale metabolic model of Pyramidobacter piscolens W5455. It holds 3 reactions and 3 genes.

- butanoyl-CoA + ETF-Oxidized + H+ <=> crotonyl-CoA + ETF-Reduced in the system. butyryl-CoA dehydrogenase;butanoyl-CoA dehydrogenase (EC 1.3.8.1), encoded by WP_009165378.1. PMID 13130521, 13319294, 13130522, 7601336.
- acetate + butanoyl-CoA <=> acetyl-CoA + butanoate in the system. acetate CoA-transferase (EC 2.8.3.1, 2.8.3.8), encoded by WP_156797437.1.
- 2 acetyl-CoA <=> acetoacetyl-CoA + CoA in the system. acetyl-CoA C-acetyltransferase;acetoacetyl-CoA thiolase;acetyl-CoA acetyltransferase;acetoacetyl-CoA beta-ketothiolase (EC 2.3.1.9), encoded by WP_009165453.1.